UREA CYCLE in an organism or community that the file does not name
Subsystem of BC01_69 (blhansen/GEM_method_review), a genome-scale metabolic model of an organism or community that the file does not name. It holds 3 reactions and 1 gene.
The model file names no subsystems; reactions are grouped by the subsystem or pathway that their identifiers have in BiGG, VMH, KEGG or MetaCyc, so a group may be only a fragment of its pathway.

reaction | equation | compartment | EC | gene rule | PMID
L-Glutamine:pyruvate aminotransferase Glutamate metabolism EC:2.6.1.15 | L-glutamine + pyruvate → 2-oxoglutaramate + L-alanine | cytoplasm | 2.6.1.15 | - | -
L-Glutamine:pyruvate aminotransferase Glutamate metabolism EC:2.6.1.15 | L-glutamine + pyruvate → 2-oxoglutaramate + L-alanine | mitochondrion | 2.6.1.15 | - | -
2-Oxoglutaramate amidohydrolase Glutamate metabolism EC:3.5.1.3 | 2-oxoglutaramate + water → 2-oxoglutarate(2-) + ammonium | mitochondrion | 3.5.1.111, 3.5.1.3 | HGNC:29878 | -